AGORA2 Escherichia coli KTE69: Transport, periplasmatic (part 3 of 5)
Organism: Escherichia coli KTE69
1151 reactions.

452. Dihydroxyvoriconazole Glucuronide diffusion extracellular to periplasm
   Dihydroxyvoriconazole Glucuronide [extracellular space] <-> Dihydroxyvoriconazole Glucuronide [periplasm]

453. Glucuronate transport in via proton symport Dihydroxyvoriconazole Glucuronide, periplasmatic
   Dihydroxyvoriconazole Glucuronide [periplasm] + H+ [periplasm] -> Dihydroxyvoriconazole Glucuronide [cytosol] + H+ [cytosol]

454. beta-glucuronidase reaction product export Dihydroxyvoriconazole, periplasmatic
   Dihydroxyvoriconazole [cytosol] -> Dihydroxyvoriconazole [periplasm]

455. Dihydroxyvoriconazole diffusion extracellular to periplasm
   Dihydroxyvoriconazole [extracellular space] <-> Dihydroxyvoriconazole [periplasm]

456. 2-deoxy-D-ribose diffusion extracellular to periplasm
   2-deoxy-D-ribose [extracellular space] <-> 2-deoxy-D-ribose [periplasm]

457. Deoxyribose transport via ABC system, periplasmatic
   ATP [cytosol] + 2-deoxy-D-ribose [periplasm] + H2O [cytosol] -> ADP [cytosol] + 2-deoxy-D-ribose [cytosol] + H+ [cytosol] + phosphate [cytosol]

458. Deoxyuridine diffusion extracellular to periplasm
   Deoxyuridine [extracellular space] <-> Deoxyuridine [periplasm]

459. deoxyuridine transport in via proton symport, periplasmatic
   Deoxyuridine [periplasm] + H+ [periplasm] -> Deoxyuridine [cytosol] + H+ [cytosol]

460. Dextrorphan O-Glucuronide diffusion extracellular to periplasm
   Dextrorphan O-Glucuronide [extracellular space] <-> Dextrorphan O-Glucuronide [periplasm]

461. Glucuronate transport in via proton symport Dextrorphan O-Glucuronide, periplasmatic
   Dextrorphan O-Glucuronide [periplasm] + H+ [periplasm] -> Dextrorphan O-Glucuronide [cytosol] + H+ [cytosol]

462. beta-glucuronidase reaction product export Dextrorphan, periplasmatic
   Dextrorphan [cytosol] -> Dextrorphan [periplasm]

463. Dextrorphan diffusion extracellular to periplasm
   Dextrorphan [extracellular space] <-> Dextrorphan [periplasm]

464. Efavirenz Glucuronide diffusion extracellular to periplasm
   Efavirenz Glucuronide [extracellular space] <-> Efavirenz Glucuronide [periplasm]

465. Glucuronate transport in via proton symport Efavirenz Glucuronide, periplasmatic
   Efavirenz Glucuronide [periplasm] + H+ [periplasm] -> Efavirenz Glucuronide [cytosol] + H+ [cytosol]

466. beta-glucuronidase reaction product export Efavirenz, periplasmatic
   Efavirenz [cytosol] -> Efavirenz [periplasm]

467. Efavirenz diffusion extracellular to periplasm
   Efavirenz [extracellular space] <-> Efavirenz [periplasm]

468. Eltrombopag Glucuronide (M2) diffusion extracellular to periplasm
   Eltrombopag Glucuronide (M2) [extracellular space] <-> Eltrombopag Glucuronide (M2) [periplasm]

469. Glucuronate transport in via proton symport Eltrombopag Glucuronide (M2), periplasmatic
   Eltrombopag Glucuronide (M2) [periplasm] + H+ [periplasm] -> Eltrombopag Glucuronide (M2) [cytosol] + H+ [cytosol]

470. Eltrombopag M3 (Glucuronide Conjugate) diffusion extracellular to periplasm
   Eltrombopag M3 (Glucuronide Conjugate) [extracellular space] <-> Eltrombopag M3 (Glucuronide Conjugate) [periplasm]

471. Glucuronate transport in via proton symport Eltrombopag M3 (Glucuronide Conjugate), periplasmatic
   Eltrombopag M3 (Glucuronide Conjugate) [periplasm] + H+ [periplasm] -> Eltrombopag M3 (Glucuronide Conjugate) [cytosol] + H+ [cytosol]

472. Eltrombopag M4 (Glucuronide Conjugate) diffusion extracellular to periplasm
   Eltrombopag M4 (Glucuronide Conjugate) [extracellular space] <-> Eltrombopag M4 (Glucuronide Conjugate) [periplasm]

473. Glucuronate transport in via proton symport Eltrombopag M4 (Glucuronide Conjugate), periplasmatic
   Eltrombopag M4 (Glucuronide Conjugate) [periplasm] + H+ [periplasm] -> Eltrombopag M4 (Glucuronide Conjugate) [cytosol] + H+ [cytosol]

474. beta-glucuronidase reaction product export Eltrombopag, periplasmatic
   Eltrombopag [cytosol] -> Eltrombopag [periplasm]

475. Eltrombopag diffusion extracellular to periplasm
   Eltrombopag [extracellular space] <-> Eltrombopag [periplasm]

476. 17beta-estradiol 3-glucosiduronic acid diffusion extracellular to periplasm
   17beta-estradiol 3-glucosiduronic acid [extracellular space] <-> 17beta-estradiol 3-glucosiduronic acid [periplasm]

477. Glucuronate transport in via proton symport estradiol-17-glucuronide, periplasmatic
   17beta-estradiol 3-glucosiduronic acid [periplasm] + H+ [periplasm] -> 17beta-estradiol 3-glucosiduronic acid [cytosol] + H+ [cytosol]

478. beta-glucuronidase reaction product export estradiol, periplasmatic
   Estradiol c [cytosol] -> Estradiol c [periplasm]

479. estradiol diffusion extracellular to periplasm
   Estradiol c [extracellular space] <-> Estradiol c [periplasm]

480. 16-Glucuronide-estriol diffusion extracellular to periplasm
   16-Glucuronide-estriol [extracellular space] <-> 16-Glucuronide-estriol [periplasm]

481. Glucuronate transport in via proton symport estriol-16-glucuronide, periplasmatic
   16-Glucuronide-estriol [periplasm] + H+ [periplasm] -> 16-Glucuronide-estriol [cytosol] + H+ [cytosol]

482. beta-glucuronidase reaction product export estriol, periplasmatic
   Estriol c [cytosol] -> Estriol c [periplasm]

483. estriol diffusion extracellular to periplasm
   Estriol c [extracellular space] <-> Estriol c [periplasm]

484. estrone 3-glucosiduronic acid diffusion extracellular to periplasm
   estrone 3-glucosiduronic acid [extracellular space] <-> estrone 3-glucosiduronic acid [periplasm]

485. Glucuronate transport in via proton symport Estrone-3-glucuronide, periplasmatic
   estrone 3-glucosiduronic acid [periplasm] + H+ [periplasm] -> estrone 3-glucosiduronic acid [cytosol] + H+ [cytosol]

486. estrone diffusion extracellular to periplasm
   Estrone cytosol [extracellular space] <-> Estrone cytosol [periplasm]

487. beta-glucuronidase reaction product export estrone, periplasmatic
   Estrone cytosol [cytosol] -> Estrone cytosol [periplasm]

488. ethanesulfonate diffusion extracellular to periplasm
   ethanesulfonate [extracellular space] <-> ethanesulfonate [periplasm]

489. ethanesulfonate transport via ABC system, periplasmatic
   ATP [cytosol] + ethanesulfonate [periplasm] + H2O [cytosol] -> ADP [cytosol] + ethanesulfonate [cytosol] + H+ [cytosol] + phosphate [cytosol]

490. ethanol diffusion extracellular to periplasm
   Ethanol [extracellular space] <-> Ethanol [periplasm]

491. ethanol reversible transport via proton symport, periplasmatic
   Ethanol [periplasm] + H+ [periplasm] <-> Ethanol [cytosol] + H+ [cytosol]

492. Ezetimibe Glucuronide diffusion extracellular to periplasm
   Ezetimibe Glucuronide [extracellular space] <-> Ezetimibe Glucuronide [periplasm]

493. Glucuronate transport in via proton symport Ezetimibe Glucuronide, periplasmatic
   Ezetimibe Glucuronide [periplasm] + H+ [periplasm] -> Ezetimibe Glucuronide [cytosol] + H+ [cytosol]

494. beta-glucuronidase reaction product export Ezetimibe, periplasmatic
   Ezetimibe [cytosol] -> Ezetimibe [periplasm]

495. Ezetimibe diffusion extracellular to periplasm
   Ezetimibe [extracellular space] <-> Ezetimibe [periplasm]

496. formaldehyde diffusion extracellular to periplasm
   formaldehyde [extracellular space] <-> formaldehyde [periplasm]

497. Free Diffusion, periplasmatic
   formaldehyde [periplasm] <-> formaldehyde [cytosol]

498. Fe2+ diffusion extracellular to periplasm
   Fe2+ [extracellular space] <-> Fe2+ [periplasm]

499. iron (II) transport via ABC system, periplasmatic
   ATP [cytosol] + Fe2+ [periplasm] + H2O [cytosol] -> ADP [cytosol] + Fe2+ [cytosol] + H+ [cytosol] + phosphate [cytosol]

500. Fe3+ diffusion extracellular to periplasm
   Fe3+ [extracellular space] <-> Fe3+ [periplasm]

501. iron (III) transport via ABC system, periplasmatic, EC 3.6.3.30
   ATP [cytosol] + Fe3+ [periplasm] + H2O [cytosol] -> ADP [cytosol] + Fe3+ [cytosol] + H+ [cytosol] + phosphate [cytosol]

502. iron III transport, periplasmatic
   Fe3+ [periplasm] -> Fe3+ [cytosol]

503. Ferrichrome diffusion extracellular to periplasm
   Ferrichrome [extracellular space] <-> Ferrichrome [periplasm]

504. Ferrichrome transport via ABC module, periplasmatic, EC 3.6.3.34
   ATP [cytosol] + Ferrichrome [periplasm] + H2O [cytosol] -> ADP [cytosol] + Ferrichrome [cytosol] + H+ [cytosol] + phosphate [cytosol]

505. Folate secretion, periplasmatic
   Folate [cytosol] -> Folate [periplasm]

506. Folate diffusion extracellular to periplasm
   Folate [extracellular space] <-> Folate [periplasm]

507. Formate diffusion extracellular to periplasm
   Formate [extracellular space] <-> Formate [periplasm]

508. formate transport in via proton symport, periplasmatic
   Formate [periplasm] + H+ [periplasm] <-> Formate [cytosol] + H+ [cytosol]

509. D-Fructuronate diffusion extracellular to periplasm
   D-Fructuronate [extracellular space] <-> D-Fructuronate [periplasm]

510. D-fructuronate transport via proton symport, reversible, periplasmatic
   D-Fructuronate [periplasm] + H+ [periplasm] <-> D-Fructuronate [cytosol] + H+ [cytosol]

511. D-Fructose diffusion extracellular to periplasm
   D-Fructose [extracellular space] <-> D-Fructose [periplasm]

512. D-fructose transport via PEP:Pyr PTS, periplasmatic
   D-Fructose [periplasm] + Phosphoenolpyruvate [cytosol] -> D-Fructose 1-phosphate [cytosol] + Pyruvate [cytosol]

513. L-Fucose 1-phosphate diffusion extracellular to periplasm
   L-Fucose 1-phosphate [extracellular space] <-> L-Fucose 1-phosphate [periplasm]

514. Fucose 1-phosphate transport via phosphate antiport, periplasmatic
   L-Fucose 1-phosphate [periplasm] + 2 phosphate [cytosol] <-> L-Fucose 1-phosphate [cytosol] + 2 phosphate [periplasm]

515. Fumarate diffusion extracellular to periplasm
   Fumarate [extracellular space] <-> Fumarate [periplasm]

516. Fumarate transport via proton symport (2 H), periplasmatic
   Fumarate [periplasm] + 2 H+ [periplasm] -> Fumarate [cytosol] + 2 H+ [cytosol]

517. Fumarate transport via diffusion, periplasmatic
   Fumarate [cytosol] <-> Fumarate [periplasm]

518. fumarate irreversible transport via symport, periplasmatic
   Fumarate [periplasm] + H+ [periplasm] -> Fumarate [cytosol] + H+ [cytosol]

519. fluvstatin-glucuronide diffusion extracellular to periplasm
   fluvstatin-glucuronide [extracellular space] <-> fluvstatin-glucuronide [periplasm]

520. Glucuronate transport in via proton symport fluvstatin-glucuronide, periplasmatic
   fluvstatin-glucuronide [periplasm] + H+ [periplasm] -> fluvstatin-glucuronide [cytosol] + H+ [cytosol]

521. des-isopropyl-dihydro-fluvastatin-tetranor-glucuronide diffusion extracellular to periplasm
   des-isopropyl-dihydro-fluvastatin-tetranor-glucuronide [extracellular space] <-> des-isopropyl-dihydro-fluvastatin-tetranor-glucuronide [periplasm]

522. Glucuronate transport in via proton symport des-isopropyl-dihydro-fluvastatin-tetranor-glucuronide, periplasmatic
   des-isopropyl-dihydro-fluvastatin-tetranor-glucuronide [periplasm] + H+ [periplasm] -> des-isopropyl-dihydro-fluvastatin-tetranor-glucuronide [cytosol] + H+ [cytosol]

523. beta-glucuronidase reaction product export des-isopropyl-dihydro-fluvastatin-tetranor, periplasmatic
   des-isopropyl-dihydro-fluvastatin-tetranor [cytosol] -> des-isopropyl-dihydro-fluvastatin-tetranor [periplasm]

524. des-isopropyl-dihydro-fluvastatin-tetranor diffusion extracellular to periplasm
   des-isopropyl-dihydro-fluvastatin-tetranor [extracellular space] <-> des-isopropyl-dihydro-fluvastatin-tetranor [periplasm]

525. beta-glucuronidase reaction product export fluvastatin, periplasmatic
   fluvastatin [cytosol] -> fluvastatin [periplasm]

526. fluvastatin diffusion extracellular to periplasm
   fluvastatin [extracellular space] <-> fluvastatin [periplasm]

527. D-Glucose 6-phosphate diffusion extracellular to periplasm
   D-Glucose 6-phosphate [extracellular space] <-> D-Glucose 6-phosphate [periplasm]

528. Glucose-6-phosphate transport via phosphate antiport, periplasmatic
   D-Glucose 6-phosphate [periplasm] + 2 phosphate [cytosol] -> D-Glucose 6-phosphate [cytosol] + 2 phosphate [periplasm]

529. D-Galactonate diffusion extracellular to periplasm
   D-Galactonate [extracellular space] <-> D-Galactonate [periplasm]

530. D-galactonate transport via proton symport, reversible, periplasmatic
   D-Galactonate [periplasm] + H+ [periplasm] <-> D-Galactonate [cytosol] + H+ [cytosol]

531. D-Galactarate diffusion extracellular to periplasm
   D-Galactarate [extracellular space] <-> D-Galactarate [periplasm]

532. galactarate transport in via proton symport, periplasmatic
   D-Galactarate [periplasm] + H+ [periplasm] <-> D-Galactarate [cytosol] + H+ [cytosol]

533. galactitol diffusion extracellular to periplasm
   galactitol [extracellular space] <-> galactitol [periplasm]

534. Galactitol transport via PEP:Pyr PTS, periplasmatic
   galactitol [periplasm] + Phosphoenolpyruvate [cytosol] -> Galactitol 1-phosphate [cytosol] + Pyruvate [cytosol]

535. galacturonate transport in via proton symport, periplasmatic
   D-Galacturonate [cytosol] + H+ [cytosol] <-> D-Galacturonate [periplasm] + H+ [periplasm]

536. D-Galacturonate diffusion extracellular to periplasm
   D-Galacturonate [extracellular space] <-> D-Galacturonate [periplasm]

537. D-Galactose diffusion extracellular to periplasm
   D-Galactose [extracellular space] <-> D-Galactose [periplasm]

538. D-galactose transport via ABC system, periplasmatic, EC 3.6.3.17
   ATP [cytosol] + D-Galactose [periplasm] + H2O [cytosol] -> ADP [cytosol] + D-Galactose [cytosol] + H+ [cytosol] + phosphate [cytosol]

539. Galactose Transport (Uniport), periplasmatic
   D-Galactose [periplasm] <-> D-Galactose [cytosol]

540. D-Galactose Transport via Proton Symport, periplasmatic
   D-Galactose [periplasm] + 2 H+ [periplasm] -> D-Galactose [cytosol] + 2 H+ [cytosol]

541. D-Glucosamine diffusion extracellular to periplasm
   D-Glucosamine [extracellular space] <-> D-Glucosamine [periplasm]

542. D-glucosamine transport via PEP:Pyr PTS, periplasmatic
   D-Glucosamine [periplasm] + Phosphoenolpyruvate [cytosol] -> D-Glucosamine 6-phosphate [cytosol] + Pyruvate [cytosol]

543. gamma-butyrobetaine transport, periplasmatic
   gamma-butyrobetaine [cytosol] -> gamma-butyrobetaine [periplasm]

544. Glycocholate diffusion extracellular to periplasm
   glycocholate [extracellular space] <-> glycocholate [periplasm]

545. glucuronide-conjugate of 3-methoxy-acetaminophen diffusion extracellular to periplasm
   glucuronide-conjugate of 3-methoxy-acetaminophen [extracellular space] <-> glucuronide-conjugate of 3-methoxy-acetaminophen [periplasm]

546. Glucuronate transport in via proton symport glucuronide-conjugate of 3-methoxy-acetaminophen, periplasmatic
   glucuronide-conjugate of 3-methoxy-acetaminophen [periplasm] + H+ [periplasm] -> glucuronide-conjugate of 3-methoxy-acetaminophen [cytosol] + H+ [cytosol]

547. D-gluconate diffusion extracellular to periplasm
   D-gluconate [extracellular space] <-> D-gluconate [periplasm]

548. D-gluconate transport via proton symport, reversible, periplasmatic
   D-gluconate [periplasm] + H+ [periplasm] <-> D-gluconate [cytosol] + H+ [cytosol]

549. D-glucarate(2-) diffusion extracellular to periplasm
   D-glucarate(2-) [extracellular space] <-> D-glucarate(2-) [periplasm]

550. glucarate transport in via proton symport, periplasmatic
   D-glucarate(2-) [periplasm] + H+ [periplasm] <-> D-glucarate(2-) [cytosol] + H+ [cytosol]

551. D-glucuronate diffusion extracellular to periplasm
   D-glucuronate [extracellular space] <-> D-glucuronate [periplasm]

552. glucuronate transport in via proton symport, periplasmatic
   D-glucuronate [periplasm] + H+ [periplasm] <-> D-glucuronate [cytosol] + H+ [cytosol]

553. D-glucose diffusion extracellular to periplasm
   D-glucose [extracellular space] <-> D-glucose [periplasm]

554. D-glucose transport via ABC system, periplasmatic, EC 3.6.3.17
   ATP [cytosol] + D-glucose [periplasm] + H2O [cytosol] -> ADP [cytosol] + D-glucose [cytosol] + H+ [cytosol] + phosphate [cytosol]

555. D-glucose transport via PEP:Pyr PTS, periplasmatic
   D-glucose [periplasm] + Phosphoenolpyruvate [cytosol] -> D-Glucose 6-phosphate [cytosol] + Pyruvate [cytosol]

556. L-glutamine diffusion extracellular to periplasm
   L-glutamine [extracellular space] <-> L-glutamine [periplasm]

557. L-glutamine transport via ABC system, periplasmatic, EC 3.6.3.21
   ATP [cytosol] + L-glutamine [periplasm] + H2O [cytosol] -> ADP [cytosol] + L-glutamine [cytosol] + H+ [cytosol] + phosphate [cytosol]

558. L-glutamine reversible transport via proton symport, periplasmatic
   L-glutamine [periplasm] + H+ [periplasm] <-> L-glutamine [cytosol] + H+ [cytosol]

559. Galantamine Glucuronide diffusion extracellular to periplasm
   Galantamine Glucuronide [extracellular space] <-> Galantamine Glucuronide [periplasm]

560. Glucuronate transport in via proton symport Galantamine Glucuronide, periplasmatic
   Galantamine Glucuronide [periplasm] + H+ [periplasm] -> Galantamine Glucuronide [cytosol] + H+ [cytosol]

561. beta-glucuronidase reaction product export Galantamine, periplasmatic
   Galantamine [cytosol] -> Galantamine [periplasm]

562. Galantamine diffusion extracellular to periplasm
   Galantamine [extracellular space] <-> Galantamine [periplasm]

563. L-glutamate diffusion extracellular to periplasm
   L-glutamate [extracellular space] <-> L-glutamate [periplasm]

564. L-glutamate transport via ABC system, periplasmatic, EC 3.6.3.21
   ATP [cytosol] + L-glutamate [periplasm] + H2O [cytosol] -> ADP [cytosol] + L-glutamate [cytosol] + H+ [cytosol] + phosphate [cytosol]

565. L-glutamate transport in via proton symport, periplasmatic
   L-glutamate [periplasm] + H+ [periplasm] -> L-glutamate [cytosol] + H+ [cytosol]

566. Major Facilitator (Mfs) Tcdb:2.A.18.6.3, periplasmatic
   L-glutamate [periplasm] + Sodium [periplasm] -> L-glutamate [cytosol] + Sodium [cytosol]

567. Glycyl-L-asparagine diffusion extracellular to periplasm
   Glycyl-L-asparagine [extracellular space] <-> Glycyl-L-asparagine [periplasm]

568. Glycyl-L-asparagine transport via ABC system, periplasmatic
   ATP [cytosol] + Glycyl-L-asparagine [periplasm] + H2O [cytosol] -> ADP [cytosol] + Glycyl-L-asparagine [cytosol] + H+ [cytosol] + phosphate [cytosol]

569. Glycyl-L-aspartate diffusion extracellular to periplasm
   Glycyl-L-aspartate [extracellular space] <-> Glycyl-L-aspartate [periplasm]

570. Glycyl-L-aspartate transport via ABC system, periplasmatic
   ATP [cytosol] + Glycyl-L-aspartate [periplasm] + H2O [cytosol] -> ADP [cytosol] + Glycyl-L-aspartate [cytosol] + H+ [cytosol] + phosphate [cytosol]

571. glycine betaine diffusion extracellular to periplasm
   glycine betaine [extracellular space] <-> glycine betaine [periplasm]

572. Glycine betaine transport via ABC system, periplasmatic
   ATP [cytosol] + glycine betaine [periplasm] + H2O [cytosol] -> ADP [cytosol] + glycine betaine [cytosol] + H+ [cytosol] + phosphate [cytosol]

573. Glycine betaine transport via proton symport, reversible, periplasmatic
   glycine betaine [periplasm] + H+ [periplasm] <-> glycine betaine [cytosol] + H+ [cytosol]

574. Glycerol 3-phosphate diffusion extracellular to periplasm
   Glycerol 3-phosphate [extracellular space] <-> Glycerol 3-phosphate [periplasm]

575. sn-Glycerol 3-phosphate transport via ABC system, periplasmatic, EC 3.6.3.20
   ATP [cytosol] + Glycerol 3-phosphate [periplasm] + H2O [cytosol] -> ADP [cytosol] + Glycerol 3-phosphate [cytosol] + H+ [cytosol] + phosphate [cytosol]

576. glycerol-3-phosphate transport in via proton symport irreversible, periplasmatic
   Glycerol 3-phosphate [periplasm] + H+ [periplasm] -> Glycerol 3-phosphate [cytosol] + H+ [cytosol]

577. glycolate diffusion extracellular to periplasm
   glycolate [extracellular space] <-> glycolate [periplasm]

578. glycolate transport via proton symport, reversible, periplasmatic
   glycolate [periplasm] + H+ [periplasm] <-> glycolate [cytosol] + H+ [cytosol]

579. Gly-Cys diffusion extracellular to periplasm
   Gly-Cys [extracellular space] <-> Gly-Cys [periplasm]

580. Gly-Cys ABC transporter, periplasmatic
   ATP [cytosol] + Gly-Cys [periplasm] + H2O [cytosol] -> ADP [cytosol] + Gly-Cys [cytosol] + H+ [cytosol] + phosphate [cytosol]

581. Glycerol diffusion extracellular to periplasm
   Glycerol [extracellular space] <-> Glycerol [periplasm]

582. Glycerol Transport via Channel, periplasmatic
   Glycerol [cytosol] <-> Glycerol [periplasm]

583. Glycyl-L-glutamine diffusion extracellular to periplasm
   Glycyl-L-glutamine [extracellular space] <-> Glycyl-L-glutamine [periplasm]

584. Glycyl-L-glutamine transport via ABC system, periplasmatic
   ATP [cytosol] + Glycyl-L-glutamine [periplasm] + H2O [cytosol] -> ADP [cytosol] + Glycyl-L-glutamine [cytosol] + H+ [cytosol] + phosphate [cytosol]

585. Glycyl-L-glutamate diffusion extracellular to periplasm
   Glycyl-L-glutamate [extracellular space] <-> Glycyl-L-glutamate [periplasm]

586. Glycyl-L-glutamate transport via ABC system, periplasmatic
   ATP [cytosol] + Glycyl-L-glutamate [periplasm] + H2O [cytosol] -> ADP [cytosol] + Glycyl-L-glutamate [cytosol] + H+ [cytosol] + phosphate [cytosol]

587. Glycylleucine diffusion extracellular to periplasm
   Glycylleucine [extracellular space] <-> Glycylleucine [periplasm]

588. Transport of Glycylleucine by the Apical Pept1 Amino Acid Transporters, periplasmatic
   Glycylleucine [periplasm] + H+ [periplasm] -> Glycylleucine [cytosol] + H+ [cytosol]

589. Glycyl-L-methionine diffusion extracellular to periplasm
   Glycyl-L-methionine [extracellular space] <-> Glycyl-L-methionine [periplasm]

590. Glycyl-L-methionine transport via ABC system, periplasmatic
   ATP [cytosol] + Glycyl-L-methionine [periplasm] + H2O [cytosol] -> ADP [cytosol] + Glycyl-L-methionine [cytosol] + H+ [cytosol] + phosphate [cytosol]

591. Glycylphenylalanine diffusion extracellular to periplasm
   Glycylphenylalanine [extracellular space] <-> Glycylphenylalanine [periplasm]

592. Glycyl-L-phenylalanine transport via ABC system, periplasmatic
   ATP [cytosol] + Glycylphenylalanine [periplasm] + H2O [cytosol] -> ADP [cytosol] + Glycylphenylalanine [cytosol] + H+ [cytosol] + phosphate [cytosol]

593. Glycylproline diffusion extracellular to periplasm
   Glycylproline [extracellular space] <-> Glycylproline [periplasm]

594. Glycyl-L-proline transport via ABC system, periplasmatic
   ATP [cytosol] + Glycylproline [periplasm] + H2O [cytosol] -> ADP [cytosol] + Glycylproline [cytosol] + H+ [cytosol] + phosphate [cytosol]

595. Glycyl-L-tyrosine diffusion extracellular to periplasm
   Glycyl-L-tyrosine [extracellular space] <-> Glycyl-L-tyrosine [periplasm]

596. Glycyl-L-tyrosine transport via ABC system, periplasmatic
   ATP [cytosol] + Glycyl-L-tyrosine [periplasm] + H2O [cytosol] -> ADP [cytosol] + Glycyl-L-tyrosine [cytosol] + H+ [cytosol] + phosphate [cytosol]

597. Glycine diffusion extracellular to periplasm
   Glycine [extracellular space] <-> Glycine [periplasm]

598. Glycine Reversible Transport via Proton Symport, periplasmatic
   Glycine [periplasm] + H+ [periplasm] <-> Glycine [cytosol] + H+ [cytosol]

599. Gemfibrozil 1-O-Beta-Glucuronide diffusion extracellular to periplasm
   Gemfibrozil 1-O-Beta-Glucuronide [extracellular space] <-> Gemfibrozil 1-O-Beta-Glucuronide [periplasm]

600. Glucuronate transport in via proton symport Gemfibrozil 1-O-Beta-Glucuronide, periplasmatic
   Gemfibrozil 1-O-Beta-Glucuronide [periplasm] + H+ [periplasm] -> Gemfibrozil 1-O-Beta-Glucuronide [cytosol] + H+ [cytosol]

601. M3 Glucuronide diffusion extracellular to periplasm
   M3 Glucuronide [extracellular space] <-> M3 Glucuronide [periplasm]

602. Glucuronate transport in via proton symport M3 Glucuronide, periplasmatic
   M3 Glucuronide [periplasm] + H+ [periplasm] -> M3 Glucuronide [cytosol] + H+ [cytosol]

603. beta-glucuronidase reaction product export Gemfibrozil M3 (Benzoic Acid Metabolite), periplasmatic
   Gemfibrozil M3 (Benzoic Acid Metabolite) [cytosol] -> Gemfibrozil M3 (Benzoic Acid Metabolite) [periplasm]

604. Gemfibrozil M3 (Benzoic Acid Metabolite) diffusion extracellular to periplasm
   Gemfibrozil M3 (Benzoic Acid Metabolite) [extracellular space] <-> Gemfibrozil M3 (Benzoic Acid Metabolite) [periplasm]

605. M2 Glucuronide diffusion extracellular to periplasm
   M2 Glucuronide [extracellular space] <-> M2 Glucuronide [periplasm]

606. Glucuronate transport in via proton symport M2 Glucuronide, periplasmatic
   M2 Glucuronide [periplasm] + H+ [periplasm] -> M2 Glucuronide [cytosol] + H+ [cytosol]

607. beta-glucuronidase reaction product export Gemfibrozil M2 (Benzyl Alcohol Metabolite), periplasmatic
   Gemfibrozil M2 (Benzyl Alcohol Metabolite) [cytosol] -> Gemfibrozil M2 (Benzyl Alcohol Metabolite) [periplasm]

608. Gemfibrozil M2 (Benzyl Alcohol Metabolite) diffusion extracellular to periplasm
   Gemfibrozil M2 (Benzyl Alcohol Metabolite) [extracellular space] <-> Gemfibrozil M2 (Benzyl Alcohol Metabolite) [periplasm]

609. M1 Glucuronide diffusion extracellular to periplasm
   M1 Glucuronide [extracellular space] <-> M1 Glucuronide [periplasm]

610. Glucuronate transport in via proton symport M1 Glucuronide, periplasmatic
   M1 Glucuronide [periplasm] + H+ [periplasm] -> M1 Glucuronide [cytosol] + H+ [cytosol]

611. beta-glucuronidase reaction product export Gemfibrozil M1 (4-Ring Hydroxylated Metabolite), periplasmatic
   Gemfibrozil M1 (4-Ring Hydroxylated Metabolite) [cytosol] -> Gemfibrozil M1 (4-Ring Hydroxylated Metabolite) [periplasm]

612. Gemfibrozil M1 (4-Ring Hydroxylated Metabolite) diffusion extracellular to periplasm
   Gemfibrozil M1 (4-Ring Hydroxylated Metabolite) [extracellular space] <-> Gemfibrozil M1 (4-Ring Hydroxylated Metabolite) [periplasm]

613. beta-glucuronidase reaction product export Gemfibrozil, periplasmatic
   Gemfibrozil [cytosol] -> Gemfibrozil [periplasm]

614. Gemfibrozil diffusion extracellular to periplasm
   Gemfibrozil [extracellular space] <-> Gemfibrozil [periplasm]

615. Guanosine diffusion extracellular to periplasm
   Guanosine [extracellular space] <-> Guanosine [periplasm]

616. Guanosine Transport in via Proton Symport Reversible, periplasmatic
   Guanosine [periplasm] + H+ [periplasm] <-> Guanosine [cytosol] + H+ [cytosol]

617. glucuronide-thiomethyl-acetaminophen conjugate diffusion extracellular to periplasm
   glucuronide-thiomethyl-acetaminophen conjugate [extracellular space] <-> glucuronide-thiomethyl-acetaminophen conjugate [periplasm]

618. Glucuronate transport in via proton symport glucuronide-thiomethyl-acetaminophen conjugate, periplasmatic
   glucuronide-thiomethyl-acetaminophen conjugate [periplasm] + H+ [periplasm] -> glucuronide-thiomethyl-acetaminophen conjugate [cytosol] + H+ [cytosol]

619. Water diffusion extracellular to periplasm
   H2O [extracellular space] <-> H2O [periplasm]

620. H2O Transport via Diffusion, periplasmatic
   H2O [periplasm] <-> H2O [cytosol]

621. hydrogen transport, periplasmatic
   Hydrogen [cytosol] <-> Hydrogen [periplasm]

622. Hydrogen diffusion extracellular to periplasm
   Hydrogen [extracellular space] <-> Hydrogen [periplasm]

623. Hexadecanoate (n-C16:0) diffusion extracellular to periplasm
   Hexadecanoate (n-C16:0) [extracellular space] <-> Hexadecanoate (n-C16:0) [periplasm]

624. Hexadecanoate transport via proton symport, periplasmatic
   H+ [periplasm] + Hexadecanoate (n-C16:0) [periplasm] -> H+ [cytosol] + Hexadecanoate (n-C16:0) [cytosol]

625. hexanesulfonate diffusion extracellular to periplasm
   hexanesulfonate [extracellular space] <-> hexanesulfonate [periplasm]

626. hexanesulfonate transport via ABC system, periplasmatic
   ATP [cytosol] + H2O [cytosol] + hexanesulfonate [periplasm] -> ADP [cytosol] + H+ [cytosol] + hexanesulfonate [cytosol] + phosphate [cytosol]

627. Mercury (Hg+2) ABC transporter, periplasmatic
   ATP [cytosol] + H2O [cytosol] + Hg2+ [cytosol] -> ADP [cytosol] + H+ [cytosol] + Hg2+ [periplasm] + phosphate [cytosol]

628. Hg2+ diffusion extracellular to periplasm
   Hg2+ [extracellular space] <-> Hg2+ [periplasm]

629. L-histidine diffusion extracellular to periplasm
   L-histidine [extracellular space] <-> L-histidine [periplasm]

630. Transport of L-Histidine by Y+ Transporter, periplasmatic
   L-histidine [cytosol] <-> L-histidine [periplasm]

631. L-histidine transport via ABC system, periplasmatic, EC 3.6.3.21
   ATP [cytosol] + H2O [cytosol] + L-histidine [periplasm] -> ADP [cytosol] + H+ [cytosol] + L-histidine [cytosol] + phosphate [cytosol]

632. L histidine transport in via proton symport, periplasmatic
   H+ [periplasm] + L-histidine [periplasm] -> H+ [cytosol] + L-histidine [cytosol]

633. Hesperetin 3,7-Diglucuronide diffusion extracellular to periplasm
   Hesperetin 3,7-Diglucuronide [extracellular space] <-> Hesperetin 3,7-Diglucuronide [periplasm]

634. Glucuronate transport in via proton symport Hesperetin 3 7-Diglucuronide, periplasmatic
   H+ [periplasm] + Hesperetin 3,7-Diglucuronide [periplasm] -> H+ [cytosol] + Hesperetin 3,7-Diglucuronide [cytosol]

635. Hesperetin 3-O-Glucuronide 7-Sulfate diffusion extracellular to periplasm
   Hesperetin 3-O-Glucuronide 7-Sulfate [extracellular space] <-> Hesperetin 3-O-Glucuronide 7-Sulfate [periplasm]

636. Glucuronate transport in via proton symport Hesperetin 3-O-Glucuronide 7-Sulfate, periplasmatic
   H+ [periplasm] + Hesperetin 3-O-Glucuronide 7-Sulfate [periplasm] -> H+ [cytosol] + Hesperetin 3-O-Glucuronide 7-Sulfate [cytosol]

637. Hesperetin 3-O-Glucuronide (Aglycone Of Hesperidin) diffusion extracellular to periplasm
   Hesperetin 3-O-Glucuronide (Aglycone Of Hesperidin) [extracellular space] <-> Hesperetin 3-O-Glucuronide (Aglycone Of Hesperidin) [periplasm]

638. Glucuronate transport in via proton symport Hesperetin 3-O-Glucuronide (Aglycone Of Hesperidin), periplasmatic
   H+ [periplasm] + Hesperetin 3-O-Glucuronide (Aglycone Of Hesperidin) [periplasm] -> H+ [cytosol] + Hesperetin 3-O-Glucuronide (Aglycone Of Hesperidin) [cytosol]

639. beta-glucuronidase reaction product export Hesperetin 3-O-Glucuronide (Aglycone Of Hesperidin), periplasmatic
   Hesperetin 3-O-Glucuronide (Aglycone Of Hesperidin) [cytosol] -> Hesperetin 3-O-Glucuronide (Aglycone Of Hesperidin) [periplasm]

640. beta-glucuronidase reaction product export Hesperetin 3-O-Sulfate, periplasmatic
   Hesperetin 3-O-Sulfate [cytosol] -> Hesperetin 3-O-Sulfate [periplasm]

641. Hesperetin 3-O-Sulfate diffusion extracellular to periplasm
   Hesperetin 3-O-Sulfate [extracellular space] <-> Hesperetin 3-O-Sulfate [periplasm]

642. Hesperetin 7-O-Glucuronide 3-Sulfate diffusion extracellular to periplasm
   Hesperetin 7-O-Glucuronide 3-Sulfate [extracellular space] <-> Hesperetin 7-O-Glucuronide 3-Sulfate [periplasm]

643. Glucuronate transport in via proton symport Hesperetin 7-O-Glucuronide 3-Sulfate, periplasmatic
   H+ [periplasm] + Hesperetin 7-O-Glucuronide 3-Sulfate [periplasm] -> H+ [cytosol] + Hesperetin 7-O-Glucuronide 3-Sulfate [cytosol]

644. Hesperetin 7-O-Glucuronide (Aglycone Of Hesperidin) diffusion extracellular to periplasm
   Hesperetin 7-O-Glucuronide (Aglycone Of Hesperidin) [extracellular space] <-> Hesperetin 7-O-Glucuronide (Aglycone Of Hesperidin) [periplasm]

645. Glucuronate transport in via proton symport Hesperetin 7-O-Glucuronide (Aglycone Of Hesperidin), periplasmatic
   H+ [periplasm] + Hesperetin 7-O-Glucuronide (Aglycone Of Hesperidin) [periplasm] -> H+ [cytosol] + Hesperetin 7-O-Glucuronide (Aglycone Of Hesperidin) [cytosol]

646. beta-glucuronidase reaction product export Hesperetin 7-O-Glucuronide (Aglycone Of Hesperidin), periplasmatic
   Hesperetin 7-O-Glucuronide (Aglycone Of Hesperidin) [cytosol] -> Hesperetin 7-O-Glucuronide (Aglycone Of Hesperidin) [periplasm]

647. beta-glucuronidase reaction product export Hesperetin 7-O-Sulfate, periplasmatic
   Hesperetin 7-O-Sulfate [cytosol] -> Hesperetin 7-O-Sulfate [periplasm]

648. Hesperetin 7-O-Sulfate diffusion extracellular to periplasm
   Hesperetin 7-O-Sulfate [extracellular space] <-> Hesperetin 7-O-Sulfate [periplasm]

649. beta-glucuronidase reaction product export Hesperetin, periplasmatic
   Hesperetin [cytosol] -> Hesperetin [periplasm]

650. Hesperetin diffusion extracellular to periplasm
   Hesperetin [extracellular space] <-> Hesperetin [periplasm]

651. Hypoxanthine diffusion extracellular to periplasm
   Hypoxanthine [extracellular space] <-> Hypoxanthine [periplasm]

652. Hypoxanthine transport irreversible, periplasmatic
   Hypoxanthine [periplasm] -> Hypoxanthine [cytosol]

653. proton diffusion extracellular to periplasm
   H+ [extracellular space] <-> H+ [periplasm]

654. ibuprofen acyl glucuronide diffusion extracellular to periplasm
   ibuprofen acyl glucuronide [extracellular space] <-> ibuprofen acyl glucuronide [periplasm]

655. Glucuronate transport in via proton symport ibuprofen acyl glucuronide, periplasmatic
   H+ [periplasm] + ibuprofen acyl glucuronide [periplasm] -> H+ [cytosol] + ibuprofen acyl glucuronide [cytosol]

656. beta-glucuronidase reaction product export ibuprofen-S, periplasmatic
   ibuprofen-S [cytosol] -> ibuprofen-S [periplasm]

657. ibuprofen-S diffusion extracellular to periplasm
   ibuprofen-S [extracellular space] <-> ibuprofen-S [periplasm]

658. L-Idonate diffusion extracellular to periplasm
   L-Idonate [extracellular space] <-> L-Idonate [periplasm]

659. L-idonate transport via proton symport, reversible, periplasmatic, EC 3.6.3
   H+ [periplasm] + L-Idonate [periplasm] <-> H+ [cytosol] + L-Idonate [cytosol]

660. L-isoleucine diffusion extracellular to periplasm
   L-isoleucine [extracellular space] <-> L-isoleucine [periplasm]

661. L-isoleucine transport via ABC system, periplasmatic
   ATP [cytosol] + H2O [cytosol] + L-isoleucine [periplasm] -> ADP [cytosol] + H+ [cytosol] + L-isoleucine [cytosol] + phosphate [cytosol]

662. L-isoleucine reversible transport via proton symport, periplasmatic
   H+ [periplasm] + L-isoleucine [periplasm] <-> H+ [cytosol] + L-isoleucine [cytosol]

663. Indomethacin Glucuronide diffusion extracellular to periplasm
   Indomethacin Glucuronide [extracellular space] <-> Indomethacin Glucuronide [periplasm]

664. Glucuronate transport in via proton symport Indomethacin Glucuronide, periplasmatic
   H+ [periplasm] + Indomethacin Glucuronide [periplasm] -> H+ [cytosol] + Indomethacin Glucuronide [cytosol]

665. beta-glucuronidase reaction product export Indomethacin, periplasmatic
   Indomethacin [cytosol] -> Indomethacin [periplasm]

666. Indomethacin diffusion extracellular to periplasm
   Indomethacin [extracellular space] <-> Indomethacin [periplasm]

667. indole-3-acetate diffusion extracellular to periplasm
   indole-3-acetate [extracellular space] <-> indole-3-acetate [periplasm]

668. Indole-3-acetate transport in via proton symport reversible, periplasmatic
   H+ [periplasm] + indole-3-acetate [periplasm] <-> H+ [cytosol] + indole-3-acetate [cytosol]

669. Indole diffusion extracellular to periplasm
   Indole [extracellular space] <-> Indole [periplasm]

670. Indole transport via proton symport, reversible, periplasmatic
   H+ [periplasm] + Indole [periplasm] <-> H+ [cytosol] + Indole [cytosol]

671. Inosine diffusion extracellular to periplasm
   Inosine [extracellular space] <-> Inosine [periplasm]

672. Inosine Transport in via Proton Symport, Reversible, periplasmatic
   H+ [periplasm] + Inosine [periplasm] <-> H+ [cytosol] + Inosine [cytosol]

673. Indanyl Glucuronide M1 diffusion extracellular to periplasm
   Indanyl Glucuronide M1 [extracellular space] <-> Indanyl Glucuronide M1 [periplasm]

674. Glucuronate transport in via proton symport Indanyl Glucuronide M1, periplasmatic
   H+ [periplasm] + Indanyl Glucuronide M1 [periplasm] -> H+ [cytosol] + Indanyl Glucuronide M1 [cytosol]

675. beta-glucuronidase reaction product export Indinavir, periplasmatic
   Indinavir [cytosol] -> Indinavir [periplasm]

676. Indinavir diffusion extracellular to periplasm
   Indinavir [extracellular space] <-> Indinavir [periplasm]

677. Isethionic acid diffusion extracellular to periplasm
   Isethionic acid [extracellular space] <-> Isethionic acid [periplasm]

678. isethionate transport via ABC system, periplasmatic
   ATP [cytosol] + H2O [cytosol] + Isethionic acid [periplasm] -> ADP [cytosol] + H+ [cytosol] + Isethionic acid [cytosol] + phosphate [cytosol]

679. Isoniazid diffusion extracellular to periplasm
   Isoniazid [extracellular space] <-> Isoniazid [periplasm]

680. Isoniazid permease, periplasmatic
   Isoniazid [periplasm] <-> Isoniazid [cytosol]

681. Isosorbide 5-Mononitrate 2-Beta-D-Glucuronide diffusion extracellular to periplasm
   Isosorbide 5-Mononitrate 2-Beta-D-Glucuronide [extracellular space] <-> Isosorbide 5-Mononitrate 2-Beta-D-Glucuronide [periplasm]

682. Glucuronate transport in via proton symport Isosorbide 5-Mononitrate 2-Beta-D-Glucuronide, periplasmatic
   H+ [periplasm] + Isosorbide 5-Mononitrate 2-Beta-D-Glucuronide [periplasm] -> H+ [cytosol] + Isosorbide 5-Mononitrate 2-Beta-D-Glucuronide [cytosol]

683. beta-glucuronidase reaction product export Isosorbide 5-Mononitrate, periplasmatic
   Isosorbide 5-Mononitrate [cytosol] -> Isosorbide 5-Mononitrate [periplasm]

684. Isosorbide 5-Mononitrate  diffusion extracellular to periplasm
   Isosorbide 5-Mononitrate [extracellular space] <-> Isosorbide 5-Mononitrate [periplasm]

685. Ketoprofen Glucuronide diffusion extracellular to periplasm
   Ketoprofen Glucuronide [extracellular space] <-> Ketoprofen Glucuronide [periplasm]

686. Glucuronate transport in via proton symport Ketoprofen Glucuronide, periplasmatic
   H+ [periplasm] + Ketoprofen Glucuronide [periplasm] -> H+ [cytosol] + Ketoprofen Glucuronide [cytosol]